Pathway: Nicotinate and nicotinamide metabolism - Pseudomonas sp. 31-12
KEGG pathway pssz00760
Organism: Pseudomonas sp. 31-12 (Prokaryotes > Bacteria > other Gammaproteobacteria > Pseudomonas)
Derived from the reference map by orthology, which does not show that the pathway is active here.
Only part of this genome's gene assignments is listed here.
Class: Metabolism > Metabolism of cofactors and vitamins

## Reactions
- Deamino-NAD+ => NAD+. ATP + Deamino-NAD+ + Ammonia <=> AMP + Diphosphate + NAD+ (R00189, EC 6.3.1.5). Catalysed by NAD+ synthase: nadE (DJ564_03805).
- Nicotinate D-ribonucleotide <=> Nicotinate. Nicotinate D-ribonucleotide + Diphosphate + ADP + Orthophosphate <=> Nicotinate + 5-Phospho-alpha-D-ribose 1-diphosphate + ATP + H2O + H+ (R01724, EC 6.3.4.21). Catalysed by nicotinate phosphoribosyltransferase: pncB (DJ564_03810).
